One subsystem of 61647.65 (emmamglass/ProbioticsAndWomensHealth), a genome-scale metabolic model of Pluralibacter gergoviae: 3 reactions and 4 genes.
The model file names no subsystems; reactions are grouped by the subsystem or pathway that their identifiers have in BiGG, VMH, KEGG or MetaCyc, so a group may be only a fragment of its pathway.
Identifiers like pge:LG71_13510 are KEGG genes, often of other species, which seem to stand in for this genome's matching genes.

- O2 + Myristoyl-CoA -> H2O2 + (2E)-Tetradecenoyl-CoA in the cytosol. Acyl-Coa Oxidase (EC 1.3.3.6), encoded by pge:LG71_13510 or pge:LG71_23915 or bbm:BN115_3736.
- Palmitoyl-CoA + O2 -> (2E)-Hexadecenoyl-CoA + H2O2 in the cytosol. Acyl-Coa Oxidase (EC 1.3.3.6), encoded by pge:LG71_13510 or pge:LG71_23915 or bbm:BN115_3736.
- Hexanoyl-CoA + O2 -> (2E)-Hexenoyl-CoA + H2O2 in the cytosol. Acyl-Coa Oxidase (EC 1.3.3.6), encoded by pge:LG71_13510 or fnu:FN1424 or pge:LG71_23915 or bbm:BN115_3736.

Genes: pge:LG71_13510, pge:LG71_23915, bbm:BN115_3736, fnu:FN1424

Subsystem: fatty acid beta-oxidation II (peroxisome)